Vitamin B6 metabolism in Salmonella enterica subsp enterica serovar Enteritidis str CDC 2010K 1580
Subsystem of AGORA2 Salmonella enterica subsp enterica serovar Enteritidis str CDC 2010K 1580, a genome-scale metabolic model of Salmonella enterica subsp enterica serovar Enteritidis str CDC 2010K 1580, version 2.01. It holds 13 reactions and 13 genes.

reaction | equation | compartment | EC | gene rule | PMID
pyridoxine 5-phosphate synthase | 3-Amino-2-oxopropyl phosphate + 1-deoxy-D-xylulose 5-phosphate => 2 Water + proton + Pyridoxine 5-phosphate + hydrogenphosphate | cytosol | 2.6.99.2 | 882876.3.3414.peg | -
Pyridoxine 5-Phosphate Oxidase | O2 + Pyridoxine 5-phosphate => Hydrogen peroxide + Pyridoxal 5-phosphate | cytosol | 1.4.3.5 | 882876.3.2071.peg | -
Pyridoxal 5-Phosphate Phosphatase | Water + Pyridoxal 5-phosphate => hydrogenphosphate + Pyridoxal | cytosol | 3.1.3.74 | 882876.3.267_16.peg or 882876.3.3008_16.peg | -
Pyridoxal Kinase | ATP + Pyridoxal => ADP + proton + Pyridoxal 5-phosphate | cytosol | 2.7.1.35 | 882876.3.2073_11.peg or 882876.3.3894_11.peg | -
pyridoxine 5-phosphate oxidase (anaerboic | Nicotinamide adenine dinucleotide + Pyridoxine 5-phosphate => proton + Nicotinamide adenine dinucleotide - reduced + Pyridoxal 5-phosphate | cytosol | 1.4.3.5 | - | -
Erythronate 4-phosphate (4per) dehydrogenase | 4-Phospho-D-erythronate + Nicotinamide adenine dinucleotide <=> proton + Nicotinamide adenine dinucleotide - reduced + 2-Oxo-3-hydroxy-4-phosphobutanoate | cytosol | 1.1.1.290 | 882876.3.1688_3.peg | -
O-Phospho-4-hydroxy-L-threonine:2-oxoglutarate aminotransferase | L-glutamate + 2-Oxo-3-hydroxy-4-phosphobutanoate <=> 2-Oxoglutarate + O-Phospho-4-hydroxy-L-threonine | cytosol | 2.6.1.52 | 882876.3.2843.peg | -
4-Hydroxy-L-threonine synthase | Water + O-Phospho-4-hydroxy-L-threonine => 4-Hydroxy-L-threonine + hydrogenphosphate | cytosol | 4.2.3.1 | SEEE1580_RS30970 | -
NAD-dependent threonine 4-phosphate dehydrogenase | Nicotinamide adenine dinucleotide + O-Phospho-4-hydroxy-L-threonine <=> 2-Amino-3-oxo-4-phosphonooxybutyrate + proton + Nicotinamide adenine dinucleotide - reduced | cytosol | 1.1.1.262 | 882876.3.522_6.peg | -
Pyridoxine biosynthesis glutamine amidotransferase | Glyceraldehyde 3-phosphate + L-glutamine + D-ribulose 5-phosphate(2-) => L-glutamate + 3 Water + proton + hydrogenphosphate + Pyridoxal 5-phosphate | cytosol | 2.4.2.- | - | -
Pyridoxamine Kinase | ATP + Pyridoxamine => ADP + proton + Pyridoxamine 5-phosphate | cytosol | 2.7.1.35 | SEEE1580_RS33670 or SEEE1580_RS41990 | -
Pyridoxamine 5-Phosphate Oxidase | Water + O2 + Pyridoxamine 5-phosphate => Hydrogen peroxide + Ammonium + Pyridoxal 5-phosphate | cytosol | 1.4.3.5 | SEEE1580_RS33660 | -
Pyridoxine Kinase | ATP + Pyridoxine => ADP + proton + Pyridoxine 5-phosphate | cytosol | 2.7.1.35 | SEEE1580_RS33670 or SEEE1580_RS41990 | -

Genes: SEEE1580_RS30970, 882876.3.2843.peg, 882876.3.2071.peg, 882876.3.3414.peg, 882876.3.1688_3.peg, 882876.3.522_6.peg, SEEE1580_RS33660, SEEE1580_RS33670, SEEE1580_RS41990, 882876.3.2073_11.peg, 882876.3.3894_11.peg, 882876.3.267_16.peg, 882876.3.3008_16.peg